One subsystem of SRR9275425.asm1 (Gibbons-Lab/2021_microbiome_course_data), a genome-scale metabolic model of an organism or community that the file does not name: 16 reactions and 15 genes.
The model file names no subsystems; reactions are grouped by the subsystem or pathway that their identifiers have in BiGG, VMH, KEGG or MetaCyc, so a group may be only a fragment of its pathway.

- 4-(cytidine 5'-diphospho)-2-C-methyl-D-erythritol + ATP => 2-phospho-4-(cytidine 5'-diphospho)-2-C-methyl-D-erythritol + ADP + H+ in the cytosol. 4-(cytidine 5'-diphospho)-2-C-methyl-D-erythritol kinase, encoded by k141_61_17.
- ATP + Dephospho-CoA => ADP + CoA + H+ in the cytosol. Dephospho-CoA kinase, encoded by k141_45_8.
- ATP + GTP => AMP + Guanosine 3'-diphosphate 5'-triphosphate + H+ in the cytosol. ATP:GTP 3'-diphosphotransferase (EC 2.7.6.5), encoded by k141_11_20 or k141_11_54. Rhea 22088, 22089; KEGG R00429; MetaNetX MNXR100457.
- 4-Amino-5-hydroxymethyl-2-methylpyrimidine + ATP => 4-Amino-2-methyl-5-phosphomethylpyrimidine + ADP + H+ in the cytosol. Hydroxymethylpyrimidine kinase (ATP), encoded by k141_8_78.
- ATP + H+ + Lipoate => Lipoyl-AMP + Diphosphate in the cytosol. Lipoate-ATP adenylate transferase, encoded by k141_60_50.
- ATP + NAD+ => ADP + NADP+ + H+ in the cytosol. NAD kinase, encoded by k141_36_110.
- ATP + Pyridoxal => ADP + Pyridoxal 5'-phosphate + H+ in the cytosol. Pyridoxal kinase, encoded by k141_8_78.
- ATP + Riboflavin C17H20N4O6 => ADP + FMN C17H19N4O9P + H+ in the cytosol. Riboflavin kinase, encoded by k141_17_65.
- ATP + FMN C17H19N4O9P + H+ => FAD + Diphosphate in the cytosol. FMN adenylyltransferase, encoded by k141_17_65.
- Fe2+ + Staphyloferrin A <=> Iron bound extracellular staphyloferrin A in the extracellular space. Staphyloferrin A Mediated Iron Acquisition, encoded by k141_45_3.
- Fe2+ + Staphyloferrin B <=> Iron bound extracellular staphyloferrin B in the extracellular space. Staphyloferrin B Mediated Iron Acquisition, encoded by k141_45_3.
- Hydrogen peroxide + Reduced thioredoxin => 2 H2O + Oxidized thioredoxin in the cytosol. Hydrogen peroxide reductase (thioredoxin) (EC 1.11.1.15, 1.11.1.16), encoded by k141_38_11 or k141_60_58 or k141_64_34 or (k141_60_58 and k141_64_34). MetaNetX MNXR104815.
- ATP + L-Cysteine + 1-deoxy-D-xylulose 5-phosphate + L-Tyrosine => 4-Hydroxy-benzyl alcohol + 4-Methyl-5-(2-phosphoethyl)-thiazole + L-Alanine + AMP + CO2 + H2O + Diphosphate + H+ in the cytosol. Thiazole phosphate synthesis, encoded by k141_63_44.
- GcvH N6-(lipoyl)lysine + Glycine + H+ => CO2 + S-Aminomethyldihydrolipoylprotein (gcvH) in the cytosol. Glycine-cleavage complex, encoded by k141_60_54.
- S-Aminomethyldihydrolipoylprotein (gcvH) + 5,6,7,8-Tetrahydrofolate => Dihydrolipolprotein (gcvH) + 5,10-Methylenetetrahydrofolate + Ammonium in the cytosol. Glycine cleavage complex, encoded by k141_60_54.
- Dihydrolipolprotein (gcvH) + NAD+ <=> GcvH N6-(lipoyl)lysine + H+ + NADH in the cytosol. Glycine-cleavage complex, encoded by k141_36_78 and k141_60_54.

Subsystem: Cofactor and Prosthetic Group Metabolism